yli (kcorreia/cobrapy): Fatty acid elongation
Organism: an organism or community that the file does not name
33 reactions.

- Acetyl-CoA + 8 H+ + 3 Malonyl-CoA + 6 NADPH -> 3 CO2 + 4 CoA + 2 H2O + 6 NADP+ + octanoate (n-C8:0) in the cytosol. fatty acid synthase (n-C8:0), lumped reaction, no gene assigned.
- 3 H+ + Malonyl-CoA + 2 NADPH + octanoate (n-C8:0) -> CO2 + CoA + Decanoate (n-C10:0) + H2O + 2 NADP+ in the cytosol. fatty acid synthase (n-C10:0), no gene assigned.
- Decanoate (n-C10:0) + 3 H+ + Malonyl-CoA + 2 NADPH -> CO2 + CoA + Dodecanoate (n-C12:0) + H2O + 2 NADP+ in the cytosol. fatty acid synthase (n-C12:0), no gene assigned.
- Dodecanoate (n-C12:0) + 3 H+ + Malonyl-CoA + 2 NADPH -> CO2 + CoA + H2O + 2 NADP+ + tetradecanoate (n-C14:0) in the cytosol. fatty acid synthase (n-C14:0), no gene assigned.
- 3 H+ + Malonyl-CoA + 2 NADPH + tetradecanoate (n-C14:0) -> CO2 + CoA + H2O + Hexadecanoate (n-C16:0) + 2 NADP+ in the cytosol. fatty acid synthase (n-C16:0), no gene assigned.
- 3 H+ + Hexadecanoate (n-C16:0) + Malonyl-CoA + 2 NADPH -> CO2 + CoA + H2O + 2 NADP+ + octadecanoate (n-C18:0) in the cytosol. fatty acid synthase (n-C18:0), no gene assigned.
- 9 H+ + 3 Malonyl-CoA + 6 NADPH + octadecanoate (n-C18:0) -> 3 CO2 + 3 CoA + 3 H2O + 6 NADP+ + tetracosanoate (n-C24:0) in the cytosol. fatty acid synthase (n-C24:0), lumped reaction, no gene assigned.
- 3 H+ + Malonyl-CoA + 2 NADPH + tetracosanoate (n-C24:0) -> CO2 + CoA + H2O + hexacosanoate (n-C26:0) + 2 NADP+ in the cytosol. fatty acid synthase (n-C26:0), no gene assigned.
- ATP + CoA + hexacosanoate (n-C26:0) <-> AMP + Hexacosanoyl-CoA (n-C26:0CoA) + Diphosphate in the cytosol. fatty-acid--CoA ligase (n-C26:0), no gene assigned.
- ATP + CoA + tetracosanoate (n-C24:0) <-> AMP + Diphosphate + tetracosanoyl-CoA (n-C24:0CoA) in the cytosol. fatty-acid--CoA ligase (n-C24:0), no gene assigned.
- ATP + CoA + octadecanoate (n-C18:0) <-> AMP + Diphosphate + Stearoyl-CoA (n-C18:0CoA) in the cytosol. fatty-acid--CoA ligase (octadecanoate), no gene assigned.
- H+ + NADPH + O2 + Stearoyl-CoA (n-C18:0CoA) -> 2 H2O + NADP+ + Octadecenoyl-CoA (n-C18:1CoA) in the cytosol. stearoyl-CoA desaturase (n-C18:0CoA -> n-C18:1CoA), no gene assigned.
- ATP + CoA + octadecenoate (n-C18:1) <-> AMP + Octadecenoyl-CoA (n-C18:1CoA) + Diphosphate in the cytosol. fatty-acid--CoA ligase (octadecenoate), no gene assigned.
- H+ + NADPH + O2 + Octadecenoyl-CoA (n-C18:1CoA) -> 2 H2O + NADP+ + Octadecynoyl-CoA (n-C18:2CoA) in the cytosol. Oleoyl-CoA desaturase (n-C18:1CoA -> n-C18:2CoA), no gene assigned.
- ATP + CoA + octadecadienoate (n-C18:2) <-> AMP + Octadecynoyl-CoA (n-C18:2CoA) + Diphosphate in the cytosol. fatty-acid--CoA ligase (octadecynoate), no gene assigned.
- 4 H+ + Hexadecanoate (n-C16:0) + Malonyl-CoA + 3 NADPH + O2 -> CO2 + CoA + 3 H2O + 3 NADP+ + octadecenoate (n-C18:1) in the cytosol. fatty acid synthase (n-C18:1), no gene assigned.
- ATP + CoA + Hexadecanoate (n-C16:0) <-> AMP + Palmitoyl-CoA (n-C16:0CoA) + Diphosphate in the cytosol. fatty-acid--CoA ligase (hexadecanoate), no gene assigned.
- 3 H+ + Malonyl-CoA + 2 NADPH + Palmitoyl-CoA (n-C16:0CoA) -> CO2 + CoA + H2O + 2 NADP+ + Stearoyl-CoA (n-C18:0CoA) in the cytosol. fatty-acyl-CoA synthase (n-C18:0CoA), no gene assigned.
- H+ + NADPH + O2 + Palmitoyl-CoA (n-C16:0CoA) -> 2 H2O + Hexadecenoyl-CoA (n-C16:1CoA) + NADP+ in the cytosol. Palmitoyl-CoA desaturase (n-C16:0CoA -> n-C16:1CoA), no gene assigned.
- ATP + CoA + Hexadecenoate (n-C16:1) <-> AMP + Hexadecenoyl-CoA (n-C16:1CoA) + Diphosphate in the cytosol. fatty-acid--CoA ligase (hexadecenoate), no gene assigned.
- 4 H+ + Malonyl-CoA + 3 NADPH + O2 + tetradecanoate (n-C14:0) -> CO2 + CoA + 3 H2O + Hexadecenoate (n-C16:1) + 3 NADP+ in the cytosol. fatty acid synthase (n-C16:1), no gene assigned.
- ATP + CoA + tetradecanoate (n-C14:0) <-> AMP + Diphosphate + Tetradecanoyl-CoA (n-C14:0CoA) in the cytosol. fatty-acid--CoA ligase (tetradecanoate), no gene assigned.
- 3 H+ + Malonyl-CoA + 2 NADPH + Tetradecanoyl-CoA (n-C14:0CoA) -> CO2 + CoA + H2O + 2 NADP+ + Palmitoyl-CoA (n-C16:0CoA) in the cytosol. fatty-acyl-CoA synthase (n-C16:0CoA), no gene assigned.
- H+ + NADPH + O2 + Tetradecanoyl-CoA (n-C14:0CoA) -> 2 H2O + NADP+ + Tetradecenoyl-CoA (n-C14:1CoA) in the cytosol. Myristicoyl-CoA desaturase (n-C14:0CoA -> n-C14:1CoA), no gene assigned.
- ATP + CoA + tetradecenoate (n-C14:1) <-> AMP + Diphosphate + Tetradecenoyl-CoA (n-C14:1CoA) in the cytosol. fatty-acid--CoA ligase (tetradecenoate), no gene assigned.
- Dodecanoate (n-C12:0) + 4 H+ + Malonyl-CoA + 3 NADPH + O2 -> CO2 + CoA + 3 H2O + 3 NADP+ + tetradecenoate (n-C14:1) in the cytosol. fatty acid synthase (n-C14:1), no gene assigned.
- ATP + CoA + Dodecanoate (n-C12:0) <-> AMP + Dodecanoyl-CoA (n-C12:0CoA) + Diphosphate in the cytosol. fatty-acid--CoA ligase (dodecanoate), no gene assigned.
- Dodecanoyl-CoA (n-C12:0CoA) + 3 H+ + Malonyl-CoA + 2 NADPH -> CO2 + CoA + H2O + 2 NADP+ + Tetradecanoyl-CoA (n-C14:0CoA) in the cytosol. fatty-acyl-CoA synthase (n-C14:0CoA), no gene assigned.
- ATP + CoA + Decanoate (n-C10:0) <-> AMP + Decanoyl-CoA (n-C10:0CoA) + Diphosphate in the cytosol. fatty-acid--CoA ligase (decanoate), no gene assigned.
- Decanoyl-CoA (n-C10:0CoA) + 3 H+ + Malonyl-CoA + 2 NADPH -> CO2 + CoA + Dodecanoyl-CoA (n-C12:0CoA) + H2O + 2 NADP+ in the cytosol. fatty-acyl-CoA synthase (n-C12:0CoA), no gene assigned.
- ATP + CoA + octanoate (n-C8:0) <-> AMP + Octanoyl-CoA (n-C8:0CoA) + Diphosphate in the cytosol. fatty-acid--CoA ligase (octanoate), no gene assigned.
- 3 H+ + Malonyl-CoA + 2 NADPH + Octanoyl-CoA (n-C8:0CoA) -> CO2 + CoA + Decanoyl-CoA (n-C10:0CoA) + H2O + 2 NADP+ in the cytosol. fatty acyl-CoA synthase (n-C10:0CoA), no gene assigned.
- Acetyl-CoA + 9 H+ + 3 Malonyl-CoA + 6 NADPH -> 3 CO2 + 3 CoA + 3 H2O + 6 NADP+ + Octanoyl-CoA (n-C8:0CoA) in the cytosol. fatty acyl-CoA synthase (n-C8:0CoA), lumped reaction, no gene assigned.